Path2Models BMID000000140299: Histidine metabolism
Organism: Legionella pneumophila (strain Corby)
17 reactions and 17 genes.
The model assigns no subsystems; reactions are grouped by the KEGG pathway of their KEGG reaction, so a group may be only a fragment of its pathway. Arrows are two-way because the pipeline did not curate directions.

1. 4-imidazolone-5-propanoate amidohydrolase, EC 3.5.2.7
   H(+) + H2O + 4-Imidazolone-5-propanoate <-> H(+) + N-formimidoyl-L-glutamate(1-)  (intracellular)
   Genes: LPC_2582
   KEGG R02288

2. N-Formimino-L-glutamate formiminohydrolase, EC 3.5.3.8
   H2O + N-formimidoyl-L-glutamate(1-) <-> formamide + L-glutamate  (intracellular)
   Genes: LPC_2585
   KEGG R02285

3. 5-Amino-2-oxopentanoate:2-oxoglutarate aminotransferase, EC 2.6.1.9
   3-(imidazol-4-yl)-2-oxopropyl phosphate(2-) + L-glutamate <-> L-histidinol phosphate(1-) + 2-oxoglutarate  (intracellular)
   Genes: LPC_0665 or LPC_1481
   KEGG R03243

4. L-Histidinol-phosphate phosphohydrolase, EC 3.1.3.15
   L-histidinol(1+) + phosphate <-> L-histidinol phosphate(1-) + H2O  (intracellular)
   Genes: LPC_0664
   KEGG R03013

5. R04558, EC 2.4.2.-, 4.1.3.-
   H(+) + D-erythro-1-(imidazol-4-yl)glycerol 3-phosphate(2-) + 5-amino-1-(5-phospho-D-ribosyl)imidazole-4-carboxamide(2-) + L-glutamate <-> 5-[(5-phospho-1-deoxy-D-ribulos-1-ylimino)methylamino]-1-(5-phospho-D-ribosyl)imidazole-4-carboxamide + L-glutamine zwitterion  (intracellular)
   Genes: LPC_0661 or LPC_2543 or LPC_0663 or LPC_2542
   KEGG R04558

6. N-(5'-Phospho-D-ribosylformimino)-5-amino-1- (5''-phospho-D-ribosyl)-4-imidazolecarboxamide ketol-isomerase, EC 5.3.1.16
   1-(5-phospho-D-ribosyl)-5-[(5-phospho-D-ribosylamino)methylideneamino]imidazole-4-carboxamide(4-) <-> 5-[(5-phospho-1-deoxy-D-ribulos-1-ylimino)methylamino]-1-(5-phospho-D-ribosyl)imidazole-4-carboxamide  (intracellular)
   Genes: LPC_0662
   KEGG R04640

7. 5-Formiminotetrahydrofolate:L-glutamate N-formiminotransferase, EC 2.1.2.5, 4.3.1.4
   L-glutamate + 5-formimidoyltetrahydrofolate(2-) <-> N-formimidoyl-L-glutamate(1-) + (6S)-5,6,7,8-tetrahydrofolate  (intracellular)
   Genes: LPC_2585
   KEGG R02287

8. 4,5-Dihydro-4-oxo-5-imidazolepropanoate hydro-lyase, EC 4.2.1.49
   H(+) + 4-Imidazolone-5-propanoate <-> H(+) + H2O + trans-urocanate  (intracellular)
   Genes: LPC_0795
   KEGG R02914

9. L-histidine ammonia-lyase (urocanate-forming), EC 4.3.1.3
   NH4(+) + trans-urocanate <-> L-histidine zwitterion  (intracellular)
   Genes: LPC_0796
   KEGG R01168

10. L-histidinal:NAD+ oxidoreductase, EC 1.1.1.23
   H2O + L-histidinal + NAD(+) <-> 2 H(+) + NADH(2-) + L-histidine zwitterion  (intracellular)
   Genes: LPC_0666
   KEGG R01163

11. S-adenosyl-L-methionine:L-histidine N-methyltransferase, EC 2.1.1.-
   H(+) + S-adenosyl-L-homocysteine + N(pros)-methyl-L-histidine <-> L-histidine zwitterion + S-adenosyl-L-methionine  (intracellular)
   Genes: LPC_1746
   KEGG R01159

12. Imidazole acetaldehyde:NAD+ oxidoreductase, EC 1.2.1.3
   2 H(+) + NADH(2-) + imidazole-4-acetate <-> imidazole-4-acetaldehyde + H2O + NAD(+)  (intracellular)
   Genes: LPC_0767
   KEGG R04065

13. L-Histidinol:NAD+ oxidoreductase, EC 1.1.1.23
   H(+) + NADH(2-) + L-histidinal <-> L-histidinol(1+) + NAD(+)  (intracellular)
   Genes: LPC_0666
   KEGG R03012

14. 1-(5-phospho-D-ribosyl)-ATP:diphosphate phospho-alpha-D-ribosyl-transferase, EC 2.4.2.17
   ATP + 5-phosphoribosyl diphosphate <-> diphosphate(3-) + 1-(5-phospho-D-ribosyl)-ATP  (intracellular)
   Genes: LPC_0667
   KEGG R01071

15. Phosphoribosyl-ATP pyrophosphohydrolase, EC 3.6.1.31
   H(+) + diphosphate(3-) + 1-(5-phosphoribosyl)-5'-AMP <-> 1-(5-phospho-D-ribosyl)-ATP + H2O  (intracellular)
   Genes: LPC_0660
   KEGG R04035

16. D-erythro-1-(Imidazol-4-yl)glycerol 3-phosphate hydro-lyase, EC 4.2.1.19
   3-(imidazol-4-yl)-2-oxopropyl phosphate(2-) + H2O <-> D-erythro-1-(imidazol-4-yl)glycerol 3-phosphate(2-)  (intracellular)
   Genes: LPC_0664
   KEGG R03457

17. 1-(5-phospho-D-ribosyl)-AMP 1,6-hydrolase, EC 3.5.4.19
   1-(5-phospho-D-ribosyl)-5-[(5-phospho-D-ribosylamino)methylideneamino]imidazole-4-carboxamide(4-) <-> 1-(5-phosphoribosyl)-5'-AMP + H2O  (intracellular)
   Genes: LPC_0660
   KEGG R04037